Cardiolipin Biosynthesis CL(8:0/8:0/11:0/11:0) (SMP0345393)

Organism: Mus musculus
Category: Metabolite Pathway / Metabolic

Summary
Cardiolipin (CL) is an important component of the inner mitochondrial membrane where it constitutes about 20% of the total lipid composition. It is essential for the optimal function of numerous enzymes that are involved in mitochondrial energy metabolism (Wikipedia). Cardiolipin biosynthesis occurs mainly in the mitochondria, but there also exists an alternative synthesis route for CDP-diacylglycerol that takes place in the endoplasmic reticulum. This second route may supplement this pathway. All membrane-localized enzymes are coloured dark green in the image. First, dihydroxyacetone phosphate (or glycerone phosphate) from glycolysis is used by the cytosolic enzyme glycerol-3-phosphate dehydrogenase [NAD(+)] to synthesize sn-glycerol 3-phosphate. Second, the mitochondrial outer membrane enzyme glycerol-3-phosphate acyltransferase esterifies an acyl-group to the sn-1 position of sn-glycerol 3-phosphate to form 1-acyl-sn-glycerol 3-phosphate (lysophosphatidic acid or LPA). Third, the enzyme 1-acyl-sn-glycerol-3-phosphate acyltransferase converts LPA into phosphatidic acid (PA or 1,2-diacyl-sn-glycerol 3-phosphate) by esterifying an acyl-group to the sn-2 position of the glycerol backbone. PA is then transferred to the inner mitochondrial membrane to continue cardiolipin synthesis. Fourth, magnesium-dependent phosphatidate cytidylyltransferase catalyzes the conversion of PA into CDP-diacylglycerol. Fifth, CDP-diacylglycerol--glycerol-3-phosphate 3-phosphatidyltransferase synthesizes phosphatidylglycerophosphate (PGP). Sixth, phosphatidylglycerophosphatase and protein-tyrosine phosphatase dephosphorylates PGP to form phosphatidylglycerol (PG). Last, cardiolipin synthase catalyzes the synthesis of cardiolipin by transferring a phosphatidyl group from a second CDP-diacylglycerol to PG. It requires a divalent metal cation cofactor.

References
PMID 3027100, PMID 3755721, PMID 3015943, PMID 1721057, PMID 16682971, PMID 16141072